One subsystem of Escherichia coli str. K-12 substr. MG1655 (CorbanSwain/20.420-PS7), a genome-scale metabolic model of Escherichia coli: 4 reactions and 8 genes.
The model file names no subsystems; reactions are grouped by the subsystem or pathway that their identifiers have in BiGG, VMH, KEGG or MetaCyc, so a group may be only a fragment of its pathway.

1. Glutamine synthetase, EC 6.3.1.2
   ATP + L-Glutamate + Ammonium → ADP + L-Glutamine + H+ + Phosphate  (cytosol)
   Genes: glnA [b3870] or puuA [b1297]

2. Glutaminase, EC 1.4.1.13, 1.4.7.1, 3.5.1.2
   L-Glutamine + H2O → L-Glutamate + Ammonium  (cytosol)
   Genes: glsA [b0485] or pabB [b1812] or glsB [b1524]

3. Glutamate dehydrogenase (NADP), EC 1.4.1.13, 1.4.1.3, 1.4.1.4
   L-Glutamate + H2O + NADP+ ⇌ 2-Oxoglutarate + H+ + NADPH + Ammonium  (cytosol)
   Genes: gdhA [b1761]

4. Glutamate synthase (NADPH), EC 1.4.1.13
   2-Oxoglutarate + L-Glutamine + H+ + NADPH → 2 L-Glutamate + NADP+  (cytosol)
   Genes: gltB [b3212] and gltD [b3213]

Genes: glnA, puuA, gdhA, glsA, pabB, glsB, gltB, gltD

Subsystem: Glutamate metabolism